A KEGG organism pathway
Organism: Limosilactobacillus reuteri TD1 (Prokaryotes > Bacteria > Bacilli > Limosilactobacillus)
Projected from a reference pathway through KEGG orthologs, so not all of it need apply to this organism.

Genes:
- N134_06780: 5-formyltetrahydrofolate cyclo-ligase [K01934; EC 6.3.3.2]
- N134_04505: diacylglycerol kinase [K00287; EC 1.5.1.3]
- glyA (N134_02450): serine hydroxymethyltransferase [K00600; EC 2.1.2.1]
- N134_04500: thymidylate synthase [K00560; EC 2.1.1.45]

The pathway described above: Folate transport and metabolism - Limosilactobacillus reuteri TD1
KEGG pathway lrr04981
Class: Organismal Systems > Digestive system
